A KEGG organism pathway
Organism: Staphylococcus aureus USA300-ISMMS1 (MRSA) (Prokaryotes > Bacteria > Bacilli > Staphylococcus)
Genes are placed on KEGG's reference pathway by orthology. The organism may not use every step.

[Reactions]
4-Methylcatechol => 2-Hydroxy-5-methyl-cis,cis-muconic semialdehyde. 4-Methylcatechol + Oxygen <=> 2-Hydroxy-5-methyl-cis,cis-muconic semialdehyde (R05295, EC 1.13.11.2). Catalysed by catechol 2,3-dioxygenase: AZ30_05730, AZ30_13220.
2-Hydroxy-5-methyl-cis,cis-muconate <=> 2-Oxo-5-methyl-cis-muconate (R05389, EC 5.3.2.6). Catalysed by 4-oxalocrotonate tautomerase: AZ30_06640.
2,3-Dihydroxytoluene => 2-Hydroxy-6-keto-2,4-heptadienoate. 2,3-Dihydroxytoluene + Oxygen <=> 2-Hydroxy-6-keto-2,4-heptadienoate (R04089, EC 1.13.11.2). Catalysed by catechol 2,3-dioxygenase: AZ30_05730, AZ30_13220.

Name of this pathway: Xylene degradation - Staphylococcus aureus USA300-ISMMS1 (MRSA)
KEGG pathway saui00622
Class: Metabolism > Xenobiotics biodegradation and metabolism
